bin53.mdl (vicru93/Community-scale-metabolic-modelling-in-AD): Methane metabolism
Organism: an organism or community that the file does not name
4 reactions and 11 genes.
The model file names no subsystems; reactions are grouped by the subsystem or pathway that their identifiers have in BiGG, VMH, KEGG or MetaCyc, so a group may be only a fragment of its pathway.

- GSH + Formaldehyde ⇌ S-(Hydroxymethyl)glutathione in the cytosol. S-(hydroxymethyl)glutathione synthase (EC 4.4.1.22), no gene assigned.
- ATP + D-fructose-6-phosphate → ADP + H+ + D-fructose-1,6-bisphosphate in the cytosol. ATP:D-fructose-6-phosphate 1-phosphotransferase (EC 2.7.1.11), encoded by bin53.fa_assembly.RAST.CDS.26_mRNA and bin53.fa_assembly.RAST.CDS.54 and bin53.fa_assembly.RAST.CDS.54_mRNA and bin53.fa_assembly.RAST.CDS.26.
- D-fructose-1,6-bisphosphate ⇌ Glycerone-phosphate + Glyceraldehyde3-phosphate in the cytosol. D-fructose-1,6-bisphosphate D-glyceraldehyde-3-phosphate-lyase (glycerone-phosphate-forming) (EC 4.1.2.13), encoded by (bin53.fa_assembly.RAST.CDS.2449 and bin53.fa_assembly.RAST.CDS.2449_mRNA and bin53.fa_assembly.RAST.CDS.1666 and bin53.fa_assembly.RAST.CDS.1512_mRNA and bin53.fa_assembly.RAST.CDS.1512 and bin53.fa_assembly.RAST.CDS.1666_mRNA) or bin53.fa_assembly.RAST.CDS.1864.
- H2O + D-fructose-1,6-bisphosphate → Phosphate + D-fructose-6-phosphate in the cytosol. D-Fructose-1,6-bisphosphate 1-phosphohydrolase (EC 3.1.3.11), no gene assigned.